De Novo Triacylglycerol Biosynthesis TG(16:0/22:4(7Z,10Z,13Z,16Z)/22:0) (SMP0152036)

Organism: Bos taurus
Category: Metabolite Pathway / Metabolic
Propagated by homology from SMP0018048

Description:
A triglyceride (TG, triacylglycerol, TAG, or triacylglyceride) is an ester derived from glycerol and three fatty acids. Triglycerides are the main constituents of body fat in humans and other animals, as well as vegetable fat. They are also present in the blood to enable the bidirectional transference of adipose fat and blood glucose from the liver, and are a major component of human skin oils. (Wikipedia) De novo biosynthesis of triglycerides is also known as the phosphatidic acid pathway, and it is mainly associated with the liver and adipose tissue. All membrane-localized enzymes are coloured dark green in the image. First, dihydroxyacetone phosphate (or glycerone phosphate) from glycolysis is used by the cytosolic enzyme glycerol-3-phosphate dehydrogenase [NAD(+)] to synthesize sn-glycerol 3-phosphate. Second, the mitochondrial outer membrane enzyme glycerol-3-phosphate acyltransferase esterifies an acyl-group to the sn-1 position of sn-glycerol 3-phosphate to form 1-acyl-sn-glycerol 3-phosphate (lysophosphatidic acid or LPA). The next three steps are localized to the endoplasmic reticulum membrane. The enzyme 1-acyl-sn-glycerol-3-phosphate acyltransferase converts LPA into phosphatidic acid (1,2-diacyl-sn-glycerol 3-phosphate) by esterifying an acyl-group to the sn-2 position of the glycerol backbone. Next, magnesium-dependent phosphatidate phosphatase catalyzes the conversion of phosphatidic acid into diacylglycerol. Last, the enzyme diacylglycerol O-acyltransferase synthesizes triacylglycerol from diacylglycerol and a fatty acyl-CoA.

Proteins:
Glycerol-3-phosphate dehydrogenase [NAD(+)], cytoplasmic (GPD1, Q5EA88)

Metabolites:
Adrenoyl-CoA; Coenzyme A; DG(16:0/22:4(7Z,10Z,13Z,16Z)/0:0); Dihydroxyacetone phosphate; Docosanoyl-CoA; Glycerol 3-phosphate; Hydrogen Ion; LysoPA(16:0/0:0); NAD; NADH; PA(16:0/22:4(7Z,10Z,13Z,16Z)); Phosphate; TG(16:0/22:4(7Z,10Z,13Z,16Z)/22:0); Water

Reactions among these elements:
1. Dihydroxyacetone phosphate + NADH => Glycerol 3-phosphate + NAD; catalyst: Glycerol-3-phosphate dehydrogenase [NAD(+)], cytoplasmic (GPD1)
2. LysoPA(16:0/0:0) + Adrenoyl-CoA => Coenzyme A + PA(16:0/22:4(7Z,10Z,13Z,16Z)); catalyst: 1-Acyl-sn-glycerol-3-phosphate acyltransferase (AGPAT1)
3. PA(16:0/22:4(7Z,10Z,13Z,16Z)) + Water => DG(16:0/22:4(7Z,10Z,13Z,16Z)/0:0) + Phosphate; catalyst: Phosphatidate phosphatase
4. DG(16:0/22:4(7Z,10Z,13Z,16Z)/0:0) + Docosanoyl-CoA => TG(16:0/22:4(7Z,10Z,13Z,16Z)/22:0) + Coenzyme A; catalyst: Diacylglycerol O-acyltransferase

References:
PMID 16305752, PMID 16276094, PMID 11860120, PMID 19393038, PMID 11827942, PMID 12077321